Gut microbiome atlas model msp_0244: D-Arginine and D-ornithine metabolism
Organism: [Ruminococcus] sp. CAG:60 / Blautia sp. 2789STDY5608836 (metagenomic species pangenome msp_0244)
3 reactions.
The model file names no subsystems; reactions are grouped by the subsystem or pathway that their identifiers have in BiGG, VMH, KEGG or MetaCyc, so a group may be only a fragment of its pathway.

reaction | equation | compartment | EC | gene rule | PMID
rxn02931: D-threo-2,4-diaminopentanoate:NADP+ oxidoreductase(phosphorylating) | H2O + NADP + 2,4-Diaminopentanoate <-> NADPH + NH3 + H+ + 2-Amino-4-oxopentanoate | cytosol | 1.2.1.12, 1.4.1.12 | - | -
rxn06168: D-Ornithine:2-oxoglutarate aminotransferase | D-Ornithine + 2-Oxo acid <-> H+ + 2-Oxo-5-aminovalerate + D-Amino acid | cytosol | 2.6.1.21 | - | -
rxn06281: D-Arginine:2-oxoglutarate aminotransferase | D-Arginine + 2-Oxo acid <-> H+ + 2-Oxo-5-guanidinopentanoate + D-Amino acid | cytosol | 2.6.1.21 | - | -